L-phenylalanine degradation VI (Stickland reaction) in an organism or community that the file does not name
Subsystem of filtered-Reactions.tbl (DriesClose/Validation-PaRMMoSaHN), a genome-scale metabolic model of an organism or community that the file does not name. It holds 3 reactions and 3 genes.

1. L-Tryptophan:2-oxoglutarate aminotransferase, EC 2.6.1.1, 2.6.1.57, 2.6.1.27
   2-Oxoglutarate + L-Tryptophan ⇌ L-Glutamate + Indolepyruvate  (cytosol)
   Genes: KDHFCO_00365 or KDHFCO_00920 or KDHFCO_10455

2. L-Phenylalanine:2-oxoglutarate aminotransferase, EC 2.6.1.1, 2.6.1.57, 2.6.1.27
   2-Oxoglutarate + L-Phenylalanine ⇌ L-Glutamate + Phenylpyruvate  (cytosol)
   Genes: KDHFCO_00365 or KDHFCO_00920 or KDHFCO_10455

3. 5-Hydroxy-L-tryptophan:2-oxoglutarate aminotransferase, EC 2.6.1.1, 2.6.1.57, 2.6.1.27
   2-Oxoglutarate + 5-Hydroxy-L-tryptophan ⇌ L-Glutamate + 5-Hydroxyindolepyruvate  (cytosol)
   Genes: KDHFCO_00365 or KDHFCO_00920 or KDHFCO_10455